Pathway: Biosynthesis of cofactors - Rickettsia prowazekii BuV67-CWPP
KEGG pathway rpo01240
Organism: Rickettsia prowazekii BuV67-CWPP (Prokaryotes > Bacteria > Alphaproteobacteria > Rickettsia)
Projected from a reference pathway through KEGG orthologs, so not all of it need apply to this organism.
Class: Pathway map

Pyrimidine ribonucleotide biosynthesis, UMP => UDP/UTP,CDP/CTP (module M00052, complete in this genome):
1) UMP <=> UDP. ATP + UMP <=> ADP + UDP (R00158, EC 2.7.4.22). Catalysed by uridylate kinase: pyrH (MA1_00750).
2) UDP <=> UTP. ATP + UDP <=> ADP + UTP (R00156, EC 2.7.4.6). Catalysed by nucleoside-diphosphate kinase: ndk (MA1_00260).
3) UTP => CTP. ATP + UTP + Ammonia <=> ADP + Orthophosphate + CTP (R00571, EC 6.3.4.2). Catalysed by CTP synthase: pyrG (MA1_01840). Alternatively: ATP + UTP + L-Glutamine + H2O <=> ADP + Orthophosphate + CTP + L-Glutamate (R00573, EC 6.3.4.2). Catalysed by CTP synthase: pyrG.
4) CTP <=> CDP. ATP + CDP <=> ADP + CTP (R00570, EC 2.7.4.6). Catalysed by nucleoside-diphosphate kinase: ndk.

Lipoic acid biosynthesis, plants and bacteria, octanoyl-ACP => dihydrolipoyl-E2/H (module M00881, complete in this genome):
1) Octanoyl-[acp] => [Lipoyl-carrier protein E2]-N6-octanoyl-L-lysine. Octanoyl-[acp] + Lipoyl-carrier protein E2 <=> [Lipoyl-carrier protein E2]-N6-octanoyl-L-lysine + Acyl-carrier protein (R12427, EC 2.3.1.181). Catalysed by lipoyl(octanoyl) transferase: MA1_04235.
2) [Lipoyl-carrier protein E2]-N6-octanoyl-L-lysine => Enzyme N6-(dihydrolipoyl)lysine. [Lipoyl-carrier protein E2]-N6-octanoyl-L-lysine + [Fe-S] cluster scaffold protein carrying a [4Fe-4S]2+ cluster + 2 S-Adenosyl-L-methionine + 2 Reduced [2Fe-2S] ferredoxin + 8 H+ <=> Enzyme N6-(dihydrolipoyl)lysine + [Fe-S] cluster scaffold protein + 2 Hydrogen sulfide + 4 Fe2+ + 2 L-Methionine + 2 5'-Deoxyadenosine + 2 Oxidized [2Fe-2S] ferredoxin (R12423, EC 2.8.1.8). Catalysed by lipoyl synthase: MA1_03580.
3) From the substrate of step 1: Octanoyl-[acp] => [Glycine cleavage system H]-N6-octanoyl-L-lysine. Octanoyl-[acp] + Glycine cleavage system H <=> [Glycine cleavage system H]-N6-octanoyl-L-lysine + Acyl-carrier protein (R12428, EC 2.3.1.181). Catalysed by lipoyl(octanoyl) transferase: MA1_04235.
4) [Glycine cleavage system H]-N6-octanoyl-L-lysine => Dihydrolipoylprotein. [Glycine cleavage system H]-N6-octanoyl-L-lysine + [Fe-S] cluster scaffold protein carrying a [4Fe-4S]2+ cluster + 2 S-Adenosyl-L-methionine + 2 Reduced [2Fe-2S] ferredoxin + 8 H+ <=> Dihydrolipoylprotein + [Fe-S] cluster scaffold protein + 2 Hydrogen sulfide + 4 Fe2+ + 2 L-Methionine + 2 5'-Deoxyadenosine + 2 Oxidized [2Fe-2S] ferredoxin (R12424, EC 2.8.1.8). Catalysed by lipoyl synthase: MA1_03580.

Pimeloyl-ACP biosynthesis, BioC-BioH pathway, malonyl-ACP => pimeloyl-ACP (module M00572, partly present):
1) Malonyl-[acyl-carrier protein] => Malonyl-[acp] methyl ester. Reaction R09543. No gene is listed for this step.
2) Malonyl-[acp] methyl ester => 3-Ketoglutaryl-[acp] methyl ester. Malonyl-[acp] methyl ester + Malonyl-[acyl-carrier protein] <=> 3-Ketoglutaryl-[acp] methyl ester + CO2 + Acyl-carrier protein (R10115, EC 2.3.1.179). Catalysed by 3-oxoacyl-[acyl-carrier-protein] synthase II: MA1_03700.
3) 3-Ketoglutaryl-[acp] methyl ester => 3-Hydroxyglutaryl-[acp] methyl ester. 3-Ketoglutaryl-[acp] methyl ester + NADPH + H+ <=> 3-Hydroxyglutaryl-[acp] methyl ester + NADP+ (R10116, EC 1.1.1.100). Catalysed by 3-oxoacyl-[acyl-carrier protein] reductase: fabG (MA1_03690).
4) 3-Hydroxyglutaryl-[acp] methyl ester => Enoylglutaryl-[acp] methyl ester. 3-Hydroxyglutaryl-[acp] methyl ester <=> Enoylglutaryl-[acp] methyl ester + H2O (R10117, EC 4.2.1.59). Catalysed by 3-hydroxyacyl-[acyl-carrier-protein] dehydratase: fabZ (MA1_00035).
5) Enoylglutaryl-[acp] methyl ester => Glutaryl-[acp] methyl ester. Enoylglutaryl-[acp] methyl ester + NADPH + H+ <=> Glutaryl-[acp] methyl ester + NADP+ (R10118, EC 1.3.1.10). Catalysed by enoyl-[acyl-carrier protein] reductase I: MA1_01775.
6) Glutaryl-[acp] methyl ester => 3-Ketopimeloyl-[acp] methyl ester. Glutaryl-[acp] methyl ester + Malonyl-[acyl-carrier protein] <=> 3-Ketopimeloyl-[acp] methyl ester + CO2 + Acyl-carrier protein (R10119, EC 2.3.1.179). Catalysed by 3-oxoacyl-[acyl-carrier-protein] synthase II: MA1_03700.
7) 3-Ketopimeloyl-[acp] methyl ester => 3-Hydroxypimeloyl-[acp] methyl ester. 3-Ketopimeloyl-[acp] methyl ester + NADPH + H+ <=> 3-Hydroxypimeloyl-[acp] methyl ester + NADP+ (R10120, EC 1.1.1.100). Catalysed by 3-oxoacyl-[acyl-carrier protein] reductase: fabG.
8) 3-Hydroxypimeloyl-[acp] methyl ester => Enoylpimeloyl-[acp] methyl ester. 3-Hydroxypimeloyl-[acp] methyl ester <=> Enoylpimeloyl-[acp] methyl ester + H2O (R10121, EC 4.2.1.59). Catalysed by 3-hydroxyacyl-[acyl-carrier-protein] dehydratase: fabZ.
9) Enoylpimeloyl-[acp] methyl ester => Pimeloyl-[acyl-carrier protein] methyl ester. Enoylpimeloyl-[acp] methyl ester + NADPH + H+ <=> Pimeloyl-[acyl-carrier protein] methyl ester + NADP+ (R10122, EC 1.3.1.10). Catalysed by enoyl-[acyl-carrier protein] reductase I: MA1_01775.
10) Pimeloyl-[acyl-carrier protein] methyl ester => Pimeloyl-[acyl-carrier protein]. Reaction R09725. No gene is listed for this step.

Ubiquinone biosynthesis, prokaryotes, chorismate (+ polyprenyl-PP) => ubiquinol (module M00117, partly present):
1) Chorismate <=> 4-Hydroxybenzoate. Reaction R01302. No gene is listed for this step.
2) 4-Hydroxybenzoate + all-trans-Polyprenyl diphosphate => 4-Hydroxy-3-polyprenylbenzoate. all-trans-Polyprenyl diphosphate + 4-Hydroxybenzoate <=> 4-Hydroxy-3-polyprenylbenzoate + Diphosphate (R05000, EC 2.5.1.39). Catalysed by 4-hydroxybenzoate polyprenyltransferase: ubiA (MA1_03290).
3) 4-Hydroxy-3-polyprenylbenzoate => 2-Polyprenylphenol. 2-Polyprenylphenol + CO2 <=> 4-Hydroxy-3-polyprenylbenzoate (R04985, EC 4.1.1.98). Catalysed by 4-hydroxy-3-polyprenylbenzoate decarboxylase: MA1_03970; flavin prenyltransferase: MA1_02595.
4) 2-Polyprenylphenol => 2-Polyprenyl-6-hydroxyphenol. Reaction R08768. No gene is listed for this step.
5) 2-Polyprenyl-6-hydroxyphenol => 2-Polyprenyl-6-methoxyphenol. 2-Polyprenyl-6-hydroxyphenol + S-Adenosyl-L-methionine <=> 2-Polyprenyl-6-methoxyphenol + S-Adenosyl-L-homocysteine (R08769, EC 2.1.1.222). Catalysed by 2-polyprenyl-6-hydroxyphenyl methylase / 3-demethylubiquinone-9 3-methyltransferase: MA1_02985.
6) 2-Polyprenyl-6-methoxyphenol => 2-Methoxy-6-all-trans-polyprenyl-1,4-benzoquinol. 2-Polyprenyl-6-methoxyphenol + Oxygen <=> 2-Methoxy-6-all-trans-polyprenyl-1,4-benzoquinol + H2O (R12658, EC 1.14.13.-). Catalysed by 2-octaprenyl-6-methoxyphenol hydroxylase: MA1_02680.
7) 2-Methoxy-6-all-trans-polyprenyl-1,4-benzoquinol => 5-Methoxy-2-methyl-3-(all-trans-polyprenyl)benzene-1,4-diol. S-Adenosyl-L-methionine + 2-Methoxy-6-all-trans-polyprenyl-1,4-benzoquinol <=> S-Adenosyl-L-homocysteine + 5-Methoxy-2-methyl-3-(all-trans-polyprenyl)benzene-1,4-diol (R09737, EC 2.1.1.201). Catalysed by demethylmenaquinone methyltransferase / 2-methoxy-6-polyprenyl-1,4-benzoquinol methylase: ubiE (MA1_03260).
8) 5-Methoxy-2-methyl-3-(all-trans-polyprenyl)benzene-1,4-diol => 3-Demethylubiquinol. 5-Methoxy-2-methyl-3-(all-trans-polyprenyl)benzene-1,4-diol + Reduced acceptor + Oxygen <=> 3-Demethylubiquinol + Acceptor + H2O (R12067, EC 1.14.99.60). Catalysed by 3-demethoxyubiquinol 3-hydroxylase: MA1_00925.
9) 3-Demethylubiquinol => Ubiquinol. S-Adenosyl-L-methionine + 3-Demethylubiquinol <=> S-Adenosyl-L-homocysteine + Ubiquinol (R12657, EC 2.1.1.64). Catalysed by 2-polyprenyl-6-hydroxyphenyl methylase / 3-demethylubiquinone-9 3-methyltransferase: MA1_02985.

Heme biosynthesis, plants and bacteria, glutamate => heme (module M00121, partly present):
1) L-Glutamate => L-Glutamyl-tRNA(Glu). tRNA(Glu) + L-Glutamate + ATP <=> L-Glutamyl-tRNA(Glu) + Diphosphate + AMP (R05578, EC 6.1.1.17). Catalysed by glutamyl-tRNA synthetase: MA1_01580, gltX (MA1_02990).
2) L-Glutamyl-tRNA(Glu) => (S)-4-Amino-5-oxopentanoate. Reaction R04109. No gene is listed for this step.
3) (S)-4-Amino-5-oxopentanoate => 5-Aminolevulinate. Reaction R02272. No gene is listed for this step.
4) 5-Aminolevulinate => Porphobilinogen. 2 5-Aminolevulinate <=> Porphobilinogen + 2 H2O (R00036, EC 4.2.1.24). Catalysed by porphobilinogen synthase: MA1_02585.
5) Porphobilinogen => Hydroxymethylbilane. 4 Porphobilinogen + H2O <=> Hydroxymethylbilane + 4 Ammonia (R00084, EC 2.5.1.61). Catalysed by hydroxymethylbilane synthase: hemC (MA1_02265).
6) Hydroxymethylbilane => Uroporphyrinogen III. Reaction R03165. No gene is listed for this step.
7) Uroporphyrinogen III => Coproporphyrinogen III. Uroporphyrinogen III <=> Coproporphyrinogen III + 4 CO2 (R03197, EC 4.1.1.37). Catalysed by uroporphyrinogen decarboxylase: hemE (MA1_04280).
8) Coproporphyrinogen III => Protoporphyrinogen IX. Coproporphyrinogen III + Oxygen <=> Protoporphyrinogen IX + 2 CO2 + 2 H2O (R03220, EC 1.3.3.3). Catalysed by coproporphyrinogen III oxidase: MA1_04265.
9) Protoporphyrinogen IX => Protoporphyrin. Protoporphyrinogen IX + 3 Acceptor <=> Protoporphyrin + 3 Reduced acceptor (R12605, EC 1.3.99.-). Catalysed by protoporphyrinogen IX oxidase: MA1_04270.
10) Protoporphyrin => Heme. Protoporphyrin + Fe2+ <=> Heme + 2 H+ (R00310, EC 4.98.1.1). Catalysed by protoporphyrin/coproporphyrin ferrochelatase: hemH (MA1_04275).

C1-unit interconversion, prokaryotes (module M00140, partly present):
1) Tetrahydrofolate => 5,10-Methylenetetrahydrofolate. 5,10-Methylenetetrahydrofolate + Glycine + H2O <=> Tetrahydrofolate + L-Serine (R00945, EC 2.1.2.1). Catalysed by glycine hydroxymethyltransferase: glyA (MA1_03585).
2) 5,10-Methylenetetrahydrofolate <=> 5,10-Methenyltetrahydrofolate. 5,10-Methylenetetrahydrofolate + NADP+ <=> 5,10-Methenyltetrahydrofolate + NADPH (R01220, EC 1.5.1.5). Catalysed by methylenetetrahydrofolate dehydrogenase (NADP+) / methenyltetrahydrofolate cyclohydrolase: MA1_02480.
3) 5,10-Methenyltetrahydrofolate <=> 10-Formyltetrahydrofolate. 5,10-Methenyltetrahydrofolate + H2O <=> 10-Formyltetrahydrofolate + H+ (R01655, EC 3.5.4.9). Catalysed by methylenetetrahydrofolate dehydrogenase (NADP+) / methenyltetrahydrofolate cyclohydrolase: MA1_02480.
4) 10-Formyltetrahydrofolate => Tetrahydrofolate. Reaction R00943. No gene is listed for this step.

Adenine ribonucleotide biosynthesis, IMP => ADP,ATP (module M00049, partly present):
1) IMP => N6-(1,2-Dicarboxyethyl)-AMP. Reaction R01135. No gene is listed for this step.
2) N6-(1,2-Dicarboxyethyl)-AMP => AMP. Reaction R01083. No gene is listed for this step.
3) AMP => ADP. ATP + AMP <=> 2 ADP (R00127, EC 2.7.4.3). Catalysed by adenylate kinase: adk (MA1_03060).
4) ADP => ATP. ATP + NDP <=> ADP + Nucleoside triphosphate (R00331, EC 2.7.4.6). Catalysed by nucleoside-diphosphate kinase: ndk.

Further reactions:
Demethylmenaquinol => Menaquinol. Demethylmenaquinol + S-Adenosyl-L-methionine <=> Menaquinol + S-Adenosyl-L-homocysteine (R09736, EC 2.1.1.163). Catalysed by demethylmenaquinone methyltransferase / 2-methoxy-6-polyprenyl-1,4-benzoquinol methylase: ubiE.
Coproporphyrin III => Fe-coproporphyrin III. Fe-coproporphyrin III + 2 H+ <=> Coproporphyrin III + Fe2+ (R11329, EC 4.99.1.9). Catalysed by protoporphyrin/coproporphyrin ferrochelatase: hemH.
Glycine => 5-Aminolevulinate. Succinyl-CoA + Glycine <=> 5-Aminolevulinate + CoA + CO2 (R00830, EC 2.3.1.37). Catalysed by 5-aminolevulinate synthase: MA1_04065.
Dihydropteroate => Dihydrofolate. ATP + Dihydropteroate + L-Glutamate <=> ADP + Orthophosphate + Dihydrofolate (R02237, EC 6.3.2.12, 6.3.2.17). Catalysed by dihydrofolate synthase / folylpolyglutamate synthase: MA1_02570.
UDP-glucose => UDP-glucuronate. UDP-glucose + H2O + 2 NAD+ <=> UDP-glucuronate + 2 NADH + 2 H+ (R00286, EC 1.1.1.22). Catalysed by UDPglucose 6-dehydrogenase: MA1_03770.
L-Valine <=> 3-Methyl-2-oxobutanoic acid. L-Valine + 2-Oxoglutarate <=> 3-Methyl-2-oxobutanoic acid + L-Glutamate (R01214, EC 2.6.1.42). Catalysed by branched-chain amino acid aminotransferase: MA1_02080.
Dephospho-CoA => CoA. ATP + Dephospho-CoA <=> ADP + CoA (R00130, EC 2.7.1.24). Catalysed by dephospho-CoA kinase: coaE (MA1_03530).
Heme => Heme O. Heme + H2O + trans,trans-Farnesyl diphosphate <=> Heme O + Diphosphate (R07411, EC 2.5.1.141). Catalysed by heme o synthase: MA1_01680.
Heme O => Heme A. Heme O + H2O + 2 Acceptor <=> Heme A + 2 Reduced acceptor (R07412, EC 1.17.99.9). Catalysed by heme a synthase: MA1_01245.
GTP => 7,8-Dihydroneopterin 3'-triphosphate. GTP + H2O <=> 7,8-Dihydroneopterin 3'-triphosphate + Formate (R00424, EC 3.5.4.16). Catalysed by GTP cyclohydrolase IA: folE (MA1_01855).
7,8-Dihydroneopterin 3'-triphosphate => 6-Pyruvoyltetrahydropterin. 7,8-Dihydroneopterin 3'-triphosphate <=> 6-Pyruvoyltetrahydropterin + Triphosphate (R04286, EC 4.2.3.12). Catalysed by 6-pyruvoyltetrahydropterin/6-carboxytetrahydropterin synthase: MA1_00860.
NAD+ => NADP+. ATP + NAD+ <=> ADP + NADP+ (R00104, EC 2.7.1.23). Catalysed by NAD+ kinase: ppnK (MA1_02140).
Tetrahydrofolate <=> THF-L-glutamate. ATP + Tetrahydrofolate + L-Glutamate <=> ADP + Orthophosphate + THF-L-glutamate (R00942, EC 6.3.2.17). Catalysed by dihydrofolate synthase / folylpolyglutamate synthase: MA1_02570.
Enzyme N6-(dihydrolipoyl)lysine <=> Enzyme N6-(lipoyl)lysine. Enzyme N6-(dihydrolipoyl)lysine + NAD+ <=> Enzyme N6-(lipoyl)lysine + NADH + H+ (R07618, EC 1.8.1.4). Catalysed by dihydrolipoyl dehydrogenase: MA1_02235, MA1_03895.
L-Methionine => S-Adenosyl-L-methionine. Orthophosphate + Diphosphate + S-Adenosyl-L-methionine <=> ATP + L-Methionine + H2O (R00177, EC 2.5.1.6). Catalysed by S-adenosylmethionine synthetase: MA1_03760.
L-Cysteine => [Enzyme]-S-sulfanylcysteine. [Enzyme]-cysteine + L-Cysteine <=> [Enzyme]-S-sulfanylcysteine + L-Alanine (R07460, EC 2.8.1.7). Catalysed by cysteine desulfurase: MA1_02350, MA1_02355.
THF-polyglutamate <=> THF-polyglutamate. ATP + THF-polyglutamate(n) + L-Glutamate <=> ADP + Orthophosphate + THF-polyglutamate(n+1) (R04241, EC 6.3.2.17). Catalysed by dihydrofolate synthase / folylpolyglutamate synthase: MA1_02570.

Modules complete in this genome:
Pyrimidine ribonucleotide biosynthesis, UMP => UDP/UTP,CDP/CTP (M00052)
Lipoic acid biosynthesis, plants and bacteria, octanoyl-ACP => dihydrolipoyl-E2/H (M00881)
